Path2Models BMID000000140724: Aminobenzoate degradation
Organism: Bacillus amyloliquefaciens subsp. plantarum CAU B946
5 reactions and 7 genes.
The model assigns no subsystems; reactions are grouped by the KEGG pathway of their KEGG reaction, so a group may be only a fragment of its pathway. Arrows are two-way because the pipeline did not curate directions.

1. (S)-3-Hydroxybutanoyl-CoA hydro-lyase (MNXR1863_i), EC 4.2.1.-, 4.2.1.116, 4.2.1.17, 4.2.1.55
   H2O + crotonoyl-CoA(4-) <-> (S)-3-hydroxybutanoyl-CoA(4-)  (intracellular)
   Genes: BACAU_2576

2. 4-Nitrophenyl phosphate phosphohydrolase (MNXR6332_i), EC 3.1.3.1, 3.1.3.2, 3.1.3.41
   H2O + 4-nitrophenyl phosphate <-> H(+) + 4-nitrophenolate + phosphate  (intracellular)
   Genes: BACAU_0234 or BACAU_0927

3. Parathion,reduced-flavoprotein:oxygen oxidoreductase (MNXR59817_i), EC 1.14.14.1
   H2O + an oxidized flavoprotein + paraoxon + sulfur <-> a reduced flavoprotein + parathion + dioxygen  (intracellular)
   Genes: BACAU_0708 or BACAU_2438

4. Benzoyl phosphate phosphohydrolase (MNXR59251_i), EC 3.6.1.7
   H2O + Benzoyl phosphate <-> 2 H(+) + benzoate + phosphate  (intracellular)
   Genes: BACAU_0756

5. 3-hydroxy-5-oxohexanoyl-CoA:acetate CoA-transferase (MNXR60527_i), EC 2.8.3.-, 2.8.3.8
   acetate + 3-hydroxy-5- oxohexanoyl-CoA <-> acetyl-CoA(4-) + 3-hydroxy-5-oxohexanoate  (intracellular)
   Genes: BACAU_1957